One subsystem of SRR9275519.asm1 (Gibbons-Lab/2021_microbiome_course_data), a genome-scale metabolic model of an organism or community that the file does not name: 7 reactions and 11 genes.
The model file names no subsystems; reactions are grouped by the subsystem or pathway that their identifiers have in BiGG, VMH, KEGG or MetaCyc, so a group may be only a fragment of its pathway.

reaction | equation | compartment | EC | gene rule | PMID
Alanine racemase | L-Alanine <-> D-Alanine | cytosol | 5.1.1.1 | k141_39_36 or k141_45_35 | -
L-alanine transaminase | 2-Oxoglutarate + L-Alanine <-> L-Glutamate + Pyruvate | cytosol | 2.6.1.2 | k141_31_79 or k141_43_13 | -
Aspartate transaminase | 2-Oxoglutarate + L-Aspartate <-> L-Glutamate + Oxaloacetate | cytosol | 2.6.1.1 | k141_31_79 or k141_43_13 or k141_45_284 or k141_45_333 | -
Aspartate racemase | D-Aspartate <-> L-Aspartate | cytosol | 5.1.1.13 | k141_26_121 | -
Asparagine synthase (glutamine-hydrolysing) | L-Aspartate + ATP + L-Glutamine + H2O -> AMP + L-Asparagine + L-Glutamate + H+ + Diphosphate | cytosol | 6.3.5.4 | k141_26_131 or k141_46_62 | -
L-asparaginase | L-Asparagine + H2O -> L-Aspartate + Ammonium | cytosol | 3.5.1.1, 3.5.1.38, 3.5.5.4 | k141_23_4 or k141_25_121 or k141_26_131 or k141_46_62 | -
Asparagine synthetase | L-Aspartate + ATP + Ammonium -> AMP + L-Asparagine + H+ + Diphosphate | cytosol | 6.3.1.1, 6.3.5.4 | k141_26_131 | -

Subsystem: Alanine and Aspartate Metabolism